Biotin metabolism - Formosa sp. Hel3_A1_48
KEGG pathway foh00780
Organism: Formosa sp. Hel3_A1_48 (Prokaryotes > Bacteria > Bacteroidota > Formosa)
Projected from a reference pathway through KEGG orthologs, so not all of it need apply to this organism.
Class: Metabolism > Metabolism of cofactors and vitamins

[Pimeloyl-ACP biosynthesis, BioC-BioH pathway, malonyl-ACP => pimeloyl-ACP (module M00572, partly present)]
(1) Malonyl-[acyl-carrier protein] => Malonyl-[acp] methyl ester. Reaction R09543. No gene is listed for this step.
(2) Malonyl-[acp] methyl ester => 3-Ketoglutaryl-[acp] methyl ester. Malonyl-[acp] methyl ester + Malonyl-[acyl-carrier protein] <=> 3-Ketoglutaryl-[acp] methyl ester + CO2 + Acyl-carrier protein (R10115, EC 2.3.1.179). Catalysed by 3-oxoacyl-[acyl-carrier-protein] synthase II: FORMA_11480.
(3) 3-Ketoglutaryl-[acp] methyl ester => 3-Hydroxyglutaryl-[acp] methyl ester. 3-Ketoglutaryl-[acp] methyl ester + NADPH + H+ <=> 3-Hydroxyglutaryl-[acp] methyl ester + NADP+ (R10116, EC 1.1.1.100). Catalysed by 3-oxoacyl-[acyl-carrier protein] reductase: FORMA_18780, FORMA_06700, FORMA_17690.
(4) 3-Hydroxyglutaryl-[acp] methyl ester => Enoylglutaryl-[acp] methyl ester. Reaction R10117. No gene is listed for this step.
(5) Enoylglutaryl-[acp] methyl ester => Glutaryl-[acp] methyl ester. Enoylglutaryl-[acp] methyl ester + NADPH + H+ <=> Glutaryl-[acp] methyl ester + NADP+ (R10118, EC 1.3.1.10). Catalysed by enoyl-[acyl-carrier protein] reductase I: FORMA_02970.
(6) Glutaryl-[acp] methyl ester => 3-Ketopimeloyl-[acp] methyl ester. Glutaryl-[acp] methyl ester + Malonyl-[acyl-carrier protein] <=> 3-Ketopimeloyl-[acp] methyl ester + CO2 + Acyl-carrier protein (R10119, EC 2.3.1.179). Catalysed by 3-oxoacyl-[acyl-carrier-protein] synthase II: FORMA_11480.
(7) 3-Ketopimeloyl-[acp] methyl ester => 3-Hydroxypimeloyl-[acp] methyl ester. 3-Ketopimeloyl-[acp] methyl ester + NADPH + H+ <=> 3-Hydroxypimeloyl-[acp] methyl ester + NADP+ (R10120, EC 1.1.1.100). Catalysed by 3-oxoacyl-[acyl-carrier protein] reductase: FORMA_18780, FORMA_06700, FORMA_17690.
(8) 3-Hydroxypimeloyl-[acp] methyl ester => Enoylpimeloyl-[acp] methyl ester. Reaction R10121. No gene is listed for this step.
(9) Enoylpimeloyl-[acp] methyl ester => Pimeloyl-[acyl-carrier protein] methyl ester. Enoylpimeloyl-[acp] methyl ester + NADPH + H+ <=> Pimeloyl-[acyl-carrier protein] methyl ester + NADP+ (R10122, EC 1.3.1.10). Catalysed by enoyl-[acyl-carrier protein] reductase I: FORMA_02970.
(10) Pimeloyl-[acyl-carrier protein] methyl ester => Pimeloyl-[acyl-carrier protein]. Reaction R09725. No gene is listed for this step.

[Further reactions]
  Biotin => Biotinyl-5'-AMP. ATP + Biotin <=> Diphosphate + Biotinyl-5'-AMP (R01074, EC 6.3.4.15). Catalysed by BirA family transcriptional regulator, biotin operon repressor / biotin---[acetyl-CoA-carboxylase] ligase: FORMA_06400.
  Biotinyl-5'-AMP => Holo-[carboxylase]. Biotinyl-5'-AMP + Apo-[carboxylase] <=> AMP + Holo-[carboxylase] (R05145, EC 6.3.4.15). Catalysed by BirA family transcriptional regulator, biotin operon repressor / biotin---[acetyl-CoA-carboxylase] ligase: FORMA_06400.
